# Cardiolipin Biosynthesis CL(12:0/13:0/a-15:0/i-16:0) (SMP0264099)

Organism: Mus musculus
Category: Metabolite Pathway / Metabolic

## Summary
Cardiolipin (CL) is an important component of the inner mitochondrial membrane where it constitutes about 20% of the total lipid composition. It is essential for the optimal function of numerous enzymes that are involved in mitochondrial energy metabolism (Wikipedia). Cardiolipin biosynthesis occurs mainly in the mitochondria, but there also exists an alternative synthesis route for CDP-diacylglycerol that takes place in the endoplasmic reticulum. This second route may supplement this pathway. All membrane-localized enzymes are coloured dark green in the image. First, dihydroxyacetone phosphate (or glycerone phosphate) from glycolysis is used by the cytosolic enzyme glycerol-3-phosphate dehydrogenase [NAD(+)] to synthesize sn-glycerol 3-phosphate. Second, the mitochondrial outer membrane enzyme glycerol-3-phosphate acyltransferase esterifies an acyl-group to the sn-1 position of sn-glycerol 3-phosphate to form 1-acyl-sn-glycerol 3-phosphate (lysophosphatidic acid or LPA). Third, the enzyme 1-acyl-sn-glycerol-3-phosphate acyltransferase converts LPA into phosphatidic acid (PA or 1,2-diacyl-sn-glycerol 3-phosphate) by esterifying an acyl-group to the sn-2 position of the glycerol backbone. PA is then transferred to the inner mitochondrial membrane to continue cardiolipin synthesis. Fourth, magnesium-dependent phosphatidate cytidylyltransferase catalyzes the conversion of PA into CDP-diacylglycerol. Fifth, CDP-diacylglycerol--glycerol-3-phosphate 3-phosphatidyltransferase synthesizes phosphatidylglycerophosphate (PGP). Sixth, phosphatidylglycerophosphatase and protein-tyrosine phosphatase dephosphorylates PGP to form phosphatidylglycerol (PG). Last, cardiolipin synthase catalyzes the synthesis of cardiolipin by transferring a phosphatidyl group from a second CDP-diacylglycerol to PG. It requires a divalent metal cation cofactor.

## References
PMID 3027100, PMID 3755721, PMID 3015943, PMID 1721057, PMID 16682971, PMID 16141072